Beta oxidation of di-unsaturated fatty acids (n-6) (mitochondrial) in an organism or community that the file does not name
Subsystem of cleanWorkspace (franciscozorrilla/Chalmers-iGEM2018), a genome-scale metabolic model of an organism or community that the file does not name. It holds 5 reactions and 7 genes.

1. HMR_3275, EC 1.3.8.7, 1.3.8.8, 1.3.8.9, 1.3.99.-
   FAD + linoleoyl-CoA => FADH2 + trans,cis,cis-2,9,12-octadecatrienoyl-CoA  (system)
   Genes: ACADVL or ACADL or ACADM or ACAD9

2. HMR_3280, EC 1.3.8.7, 1.3.8.8, 1.3.8.9, 1.3.99.-
   cis,cis-palmito-7,10-dienoyl-CoA + FAD => FADH2 + trans,cis,cis-2,7,10-hexadecatrienoyl-CoA  (system)
   Genes: ACADVL or ACADL or ACADM or ACAD9

3. HMR_3284, EC 1.3.8.7, 1.3.8.8, 1.3.8.9, 1.3.99.-
   cis,cis-myristo-5,8-dienoyl-CoA + FAD => FADH2 + trans-2-cis,cis-5,8-tetradecatrienoyl-CoA  (system)
   Genes: ACADVL or ACADL or ACADM or ACAD9

4. HMR_3288, EC 5.3.3.8, 5.3.3.-
   cis,cis-3,6-dodecadienoyl-CoA + FAD => FADH2 + trans,cis-lauro-2,6-dienoyl-CoA  (system)
   Genes: ECH1 or ECI1 or ECI2

5. HMR_3294, EC 1.3.8.7, 1.3.8.8, 1.3.8.9, 1.3.99.-
   4-cis-decenoyl-CoA + FAD => 2-trans-4-cis-decadienoyl-CoA + FADH2  (system)
   Genes: ACADVL or ACADL or ACADM or ACAD9